Energy Production and Conversion in an organism or community that the file does not name
Subsystem of SRR9220163.asm1 (Gibbons-Lab/2021_microbiome_course_data), a genome-scale metabolic model of an organism or community that the file does not name. It holds 6 reactions and 7 genes.
The model file names no subsystems; reactions are grouped by the subsystem or pathway that their identifiers have in BiGG, VMH, KEGG or MetaCyc, so a group may be only a fragment of its pathway.

1. Salicin 6-phosphate glucohydrolase (6PHBG2)
   H2O + Salicin 6-phosphate ⇌ 2-(Hydroxymethyl)phenol + Beta D glucose 6 phosphate  (cytosol)
   Genes: k141_47_11

2. Acetolactate synthase (ACLS_a), EC 2.2.1.6
   H+ + Pyruvate + Thiamine diphosphate → CO2 + Hydroxy ethyl Thiamin diphosphate  (cytosol)
   Genes: k141_49_47 and k141_49_48

3. Glyceraldehyde-3-phosphate dehydrogenase (GAPD_1)
   Glyceraldehyde 3-phosphate + NAD+ + Phosphate → 3-Phospho-D-glyceroyl phosphate + NADH + H+  (cytosol)
   Genes: k141_33_62

4. Phosphofructokinase (s7p) (PFK_4)
   ATP + Sedoheptulose 7-phosphate → ADP + Sedoheptulose 1,7-bisphosphate + H+  (cytosol)
   Genes: k141_16_51

5. Pyruvate:menaquinone oxidoreductase (POX3)
   H2O + Menaquinone 7 + Pyruvate → Acetate + CO2 + Menaquinol 7  (cytosol)
   Genes: k141_28_161

6. Acetyl-CoA synthetase (ACS_1)
   Acetate + ATP + CoA → Acetyl-CoA + AMP + Diphosphate  (cytosol)
   Genes: k141_30_10